One subsystem of filtered-Reactions.tbl (DriesClose/Validation-PaRMMoSaHN), a genome-scale metabolic model of an organism or community that the file does not name: 7 reactions and 1 gene.

1. L-Aspartate:2-oxoglutarate aminotransferase, EC 2.6.1.1
   2-Oxoglutarate + L-Aspartate <-> L-Glutamate + Oxaloacetate  (cytosol)
   Genes: OCPOBL_04985

2. L-Phenylalanine:2-oxoglutarate aminotransferase, EC 2.6.1.1, 2.6.1.57, 2.6.1.27
   2-Oxoglutarate + L-Phenylalanine <-> L-Glutamate + Phenylpyruvate  (cytosol)
   Genes: OCPOBL_04985

3. L-Tyrosine:2-oxoglutarate aminotransferase, EC 2.6.1.1
   2-Oxoglutarate + L-Tyrosine <-> L-Glutamate + p-hydroxyphenylpyruvate  (cytosol)
   Genes: OCPOBL_04985

4. L-Cysteine:2-oxoglutarate aminotransferase, EC 2.6.1.1
   2-Oxoglutarate + L-Cysteine <-> L-Glutamate + Mercaptopyruvate  (cytosol)
   Genes: OCPOBL_04985

5. L-Cysteate:2-oxoglutarate aminotransferase, EC 2.6.1.1
   2-Oxoglutarate + L-Cysteate <-> L-Glutamate + 3-Sulfopyruvate  (cytosol)
   Genes: OCPOBL_04985

6. 3-Sulfino-L-alanine:2-oxoglutarate aminotransferase, EC 2.6.1.1
   2-Oxoglutarate + 3-Sulfinoalanine <-> L-Glutamate + 3-Sulfinopyruvate  (cytosol)
   Genes: OCPOBL_04985

7. L-erythro-4-Hydroxyglutamate:2-oxoglutarate aminotransferase, EC 2.6.1.1
   2-Oxoglutarate + (2S,4R)-2-amino-4-hydroxypentanedioate <-> L-Glutamate + (2R)-2-hydroxy-4-oxopentanedioate  (cytosol)
   Genes: OCPOBL_04985

Subsystem: L-aspartate degradation I